A KEGG organism pathway
Organism: Euwallacea fornicatus (polyphagous shot-hole borer) (Eukaryotes > Animals > Insects > Coleoptera)
Projected from a reference pathway through KEGG orthologs, so not all of it need apply to this organism.
Only part of this genome's gene assignments is listed here.

## Reaction sequence 1
Step 1: beta-D-Glucose 6-phosphate => D-Glucono-1,5-lactone 6-phosphate. beta-D-Glucose 6-phosphate + NADP+ <=> D-Glucono-1,5-lactone 6-phosphate + NADPH + H+ (R02736, EC 1.1.1.363, 1.1.1.49). Catalysed by glucose-6-phosphate 1-dehydrogenase: Zw (136350523). Alternatively: beta-D-Glucose 6-phosphate + NAD+ <=> D-Glucono-1,5-lactone 6-phosphate + NADH + H+ (R10907, EC 1.1.1.363). Catalysed by glucose-6-phosphate 1-dehydrogenase: Zw.
Step 2: D-Glucono-1,5-lactone 6-phosphate => 6-Phospho-D-gluconate. D-Glucono-1,5-lactone 6-phosphate + H2O <=> 6-Phospho-D-gluconate (R02035, EC 3.1.1.31). Catalysed by 6-phosphogluconolactonase: Pgls (136347171).
Step 3: 6-Phospho-D-gluconate => D-Ribulose 5-phosphate. 6-Phospho-D-gluconate + NADP+ <=> D-Ribulose 5-phosphate + CO2 + NADPH + H+ (R01528, EC 1.1.1.44). Catalysed by 6-phosphogluconate dehydrogenase: Pgd (136341805). Alternatively: 6-Phospho-D-gluconate + NAD+ <=> D-Ribulose 5-phosphate + CO2 + NADH + H+ (R10221, EC 1.1.1.343). Catalysed by 6-phosphogluconate dehydrogenase: Pgd.
Step 4: D-Ribulose 5-phosphate <=> D-Xylulose 5-phosphate (R01529, EC 5.1.3.1). Catalysed by ribulose-phosphate 3-epimerase: Rpe (136345299).
Step 5: From the product of step 3: D-Ribulose 5-phosphate <=> D-Ribose 5-phosphate. D-Ribose 5-phosphate <=> D-Ribulose 5-phosphate (R01056, EC 5.3.1.6). Catalysed by ribose 5-phosphate isomerase A: Rpi (136340739).
Step 6: D-Ribose 5-phosphate + D-Xylulose 5-phosphate <=> Sedoheptulose 7-phosphate + D-Glyceraldehyde 3-phosphate. Sedoheptulose 7-phosphate + D-Glyceraldehyde 3-phosphate <=> D-Ribose 5-phosphate + D-Xylulose 5-phosphate (R01641, EC 2.2.1.1). Catalysed by transketolase: 136347983.
Step 7: Sedoheptulose 7-phosphate + D-Glyceraldehyde 3-phosphate <=> D-Erythrose 4-phosphate + D-Fructose 6-phosphate (R08575, EC 2.2.1.2). Catalysed by transaldolase: Taldo (136349074).
Step 8: D-Erythrose 4-phosphate + D-Xylulose 5-phosphate <=> D-Fructose 6-phosphate + D-Glyceraldehyde 3-phosphate. D-Fructose 6-phosphate + D-Glyceraldehyde 3-phosphate <=> D-Erythrose 4-phosphate + D-Xylulose 5-phosphate (R01067, EC 2.2.1.1). Catalysed by transketolase: 136347983.
Step 9: D-Fructose 6-phosphate <=> alpha-D-Glucose 6-phosphate. alpha-D-Glucose 6-phosphate <=> D-Fructose 6-phosphate (R13199, EC 5.3.1.9). Catalysed by glucose-6-phosphate isomerase: Pgi (136346234).
Step 10: alpha-D-Glucose 6-phosphate <=> beta-D-Glucose 6-phosphate (R02739, EC 5.3.1.9). Catalysed by glucose-6-phosphate isomerase: Pgi.

## Reaction sequence 2
Step 1: alpha-D-Glucose => alpha-D-Glucose 6-phosphate. ATP + alpha-D-Glucose <=> ADP + alpha-D-Glucose 6-phosphate (R01786, EC 2.7.1.1). Catalysed by hexokinase: 136341202.
Step 2: alpha-D-Glucose 6-phosphate <=> D-Fructose 6-phosphate. Reaction R13199 (Pgi), as in step 9 of reaction sequence 1.
Step 3: D-Fructose 6-phosphate => D-Fructose 1,6-bisphosphate. ATP + D-Fructose 6-phosphate <=> ADP + D-Fructose 1,6-bisphosphate (R00756, EC 2.7.1.11). Catalysed by 6-phosphofructokinase 1: Pfk (136346196).
Step 4: D-Fructose 1,6-bisphosphate <=> Glycerone phosphate + D-Glyceraldehyde 3-phosphate (R01068, EC 4.1.2.13). Catalysed by fructose-bisphosphate aldolase, class I: Ald1 (136342718).
Step 5: Glycerone phosphate <=> D-Glyceraldehyde 3-phosphate. D-Glyceraldehyde 3-phosphate <=> Glycerone phosphate (R01015, EC 5.3.1.1). Catalysed by triosephosphate isomerase (TIM): Tpi (136342842).
Step 6: D-Glyceraldehyde 3-phosphate <=> 3-Phospho-D-glyceroyl phosphate. D-Glyceraldehyde 3-phosphate + Orthophosphate + NAD+ <=> 3-Phospho-D-glyceroyl phosphate + NADH + H+ (R01061, EC 1.2.1.12). Catalysed by glyceraldehyde 3-phosphate dehydrogenase (phosphorylating): 136340368.
Step 7: 3-Phospho-D-glyceroyl phosphate <=> 3-Phospho-D-glycerate. ATP + 3-Phospho-D-glycerate <=> ADP + 3-Phospho-D-glyceroyl phosphate (R01512, EC 2.7.2.3). Catalysed by phosphoglycerate kinase: Pgk (136344879).
Step 8: 3-Phospho-D-glycerate <=> 2-Phospho-D-glycerate. 2-Phospho-D-glycerate <=> 3-Phospho-D-glycerate (R01518, EC 5.4.2.11). Catalysed by 2,3-bisphosphoglycerate-dependent phosphoglycerate mutase: 136347110.
Step 9: 2-Phospho-D-glycerate <=> Phosphoenolpyruvate. 2-Phospho-D-glycerate <=> Phosphoenolpyruvate + H2O (R00658, EC 4.2.1.11). Catalysed by enolase 1/2/3: Eno (136343489).
Step 10: Phosphoenolpyruvate => Pyruvate. ATP + Pyruvate <=> ADP + Phosphoenolpyruvate (R00200, EC 2.7.1.40). Catalysed by pyruvate kinase: 136345375.

## Reaction sequence 3
Step 1: Acetyl-CoA + Oxaloacetate <=> Citrate. Citrate + CoA <=> Acetyl-CoA + H2O + Oxaloacetate (R00351, EC 2.3.3.1). Catalysed by citrate synthase: kdn (136344056).
Step 2: Citrate => Isocitrate. Citrate <=> cis-Aconitate + H2O (R01325, EC 4.2.1.3). Catalysed by aconitate hydratase: 136348367. Then: Isocitrate <=> cis-Aconitate + H2O (R01900, EC 4.2.1.3). Catalysed by aconitate hydratase: 136348367. Alternatively: Citrate <=> Isocitrate (R01324, EC 4.2.1.3). Catalysed by aconitate hydratase: 136348367.
Step 3: Isocitrate => 2-Oxoglutarate. Isocitrate + NADP+ <=> Oxalosuccinate + NADPH + H+ (R01899, EC 1.1.1.42). Catalysed by isocitrate dehydrogenase: Idh (136349148), 136349653. Then: Oxalosuccinate <=> 2-Oxoglutarate + CO2 (R00268, EC 1.1.1.42). Catalysed by isocitrate dehydrogenase: Idh, 136349653. Alternatively: Isocitrate + NADP+ <=> 2-Oxoglutarate + CO2 + NADPH + H+ (R00267, EC 1.1.1.42). Catalysed by isocitrate dehydrogenase: Idh, 136349653. Alternatively: Isocitrate + NAD+ <=> 2-Oxoglutarate + CO2 + NADH + H+ (R00709, EC 1.1.1.41). Catalysed by isocitrate dehydrogenase (NAD+): 136342079, Idh3a (136342840), Idh3b (136343396), Idh3g (136350731).
Step 4: 2-Oxoglutarate + Enzyme N6-(lipoyl)lysine => [Dihydrolipoyllysine-residue succinyltransferase] S-succinyldihydrolipoyllysine. 2-Oxoglutarate + Thiamin diphosphate <=> 3-Carboxy-1-hydroxypropyl-ThPP + CO2 (R00621, EC 1.2.4.2). Catalysed by 2-oxoglutarate dehydrogenase E1 component: Nc73EF (136349695). Then: 3-Carboxy-1-hydroxypropyl-ThPP + Enzyme N6-(lipoyl)lysine <=> [Dihydrolipoyllysine-residue succinyltransferase] S-succinyldihydrolipoyllysine + Thiamin diphosphate (R03316, EC 1.2.4.2). Catalysed by 2-oxoglutarate dehydrogenase E1 component: Nc73EF. Alternatively: 2-Oxoglutarate + Enzyme N6-(lipoyl)lysine <=> [Dihydrolipoyllysine-residue succinyltransferase] S-succinyldihydrolipoyllysine + CO2 (R01700, EC 1.2.4.2). Catalysed by 2-oxoglutarate dehydrogenase E1 component: Nc73EF.
Step 5: [Dihydrolipoyllysine-residue succinyltransferase] S-succinyldihydrolipoyllysine => Succinyl-CoA + Enzyme N6-(dihydrolipoyl)lysine. Succinyl-CoA + Enzyme N6-(dihydrolipoyl)lysine <=> CoA + [Dihydrolipoyllysine-residue succinyltransferase] S-succinyldihydrolipoyllysine (R02570, EC 2.3.1.61). Catalysed by 2-oxoglutarate dehydrogenase E2 component (dihydrolipoamide succinyltransferase): 136345529.
Step 6: Enzyme N6-(dihydrolipoyl)lysine => Enzyme N6-(lipoyl)lysine. Enzyme N6-(dihydrolipoyl)lysine + NAD+ <=> Enzyme N6-(lipoyl)lysine + NADH + H+ (R07618, EC 1.8.1.4). Catalysed by dihydrolipoyl dehydrogenase: 136347260.
Step 7: Succinyl-CoA <=> Succinate. GTP + Succinate + CoA <=> GDP + Orthophosphate + Succinyl-CoA (R00432, EC 6.2.1.4). Catalysed by succinyl-CoA synthetase alpha subunit: 136346329, Scsalpha1 (136350767); succinyl-CoA synthetase beta subunit: ScsbetaA (136346731), ScsbetaG (136350510). Alternatively: ITP + Succinate + CoA <=> IDP + Orthophosphate + Succinyl-CoA (R00727, EC 6.2.1.4). Catalysed by succinyl-CoA synthetase alpha subunit: 136346329, Scsalpha1; succinyl-CoA synthetase beta subunit: ScsbetaA, ScsbetaG.
Step 8: Succinate <=> Fumarate. Quinone + Succinate <=> Hydroquinone + Fumarate (R02164, EC 1.3.5.1). Catalysed by succinate dehydrogenase (ubiquinone) flavoprotein subunit: SdhA (136346471); succinate dehydrogenase (ubiquinone) iron-sulfur subunit: SdhB (136349484); succinate dehydrogenase (ubiquinone) cytochrome b560 subunit: 136346964; succinate dehydrogenase (ubiquinone) membrane anchor subunit: SdhD (136342132).
Step 9: Fumarate <=> (S)-Malate. (S)-Malate <=> Fumarate + H2O (R01082, EC 4.2.1.2). Catalysed by fumarate hydratase, class II: 136339336.
Step 10: (S)-Malate <=> Oxaloacetate. (S)-Malate + NAD+ <=> Oxaloacetate + NADH + H+ (R00342, EC 1.1.1.37). Catalysed by malate dehydrogenase: Mdh1 (136347844); malate dehydrogenase: Mdh2 (136345020).

## Reaction sequence 4
Step 1: Propanoyl-CoA => Propenoyl-CoA. Electron-transferring flavoprotein + Propanoyl-CoA <=> Reduced electron-transferring flavoprotein + Propenoyl-CoA (R04432, EC 1.3.8.1). Catalysed by butyryl-CoA dehydrogenase: Arc42 (136345126), 136347324. Alternatively: Propanoyl-CoA + Oxygen <=> Propenoyl-CoA + Hydrogen peroxide (R12356, EC 1.3.3.6). Catalysed by acyl-CoA oxidase: 136343487, 136346532, 136346533, 136346534.
Step 2: Propenoyl-CoA => 3-Hydroxypropionyl-CoA. 3-Hydroxypropionyl-CoA <=> Propenoyl-CoA + H2O (R03045, EC 4.2.1.17). Catalysed by enoyl-CoA hydratase: Echs1 (136340371).
Step 3: 3-Hydroxypropionyl-CoA => 3-Hydroxypropanoate. 3-Hydroxypropanoate + CoA <=> 3-Hydroxypropionyl-CoA + H2O (R03158, EC 3.1.2.4). Catalysed by 3-hydroxyisobutyryl-CoA hydrolase: 136340699.
Step 4: 3-Hydroxypropanoate => 3-Oxopropanoate. 3-Hydroxypropanoate + NAD+ <=> 3-Oxopropanoate + NADH + H+ (R01608, EC 1.1.1.59). Catalysed by 3-hydroxyisobutyrate/3-hydroxypropionate dehydrogenase: 136341547.
Step 5: 3-Oxopropanoate => Acetyl-CoA. 3-Oxopropanoate + CoA + NAD+ <=> Acetyl-CoA + CO2 + NADH + H+ (R00705, EC 1.2.1.18, 1.2.1.27). Catalysed by malonate-semialdehyde dehydrogenase (acetylating) / methylmalonate-semialdehyde dehydrogenase: 136347728. Alternatively: 3-Oxopropanoate + CoA + NADP+ <=> Acetyl-CoA + CO2 + NADPH + H+ (R00706, EC 1.2.1.18). Catalysed by malonate-semialdehyde dehydrogenase (acetylating) / methylmalonate-semialdehyde dehydrogenase: 136347728.

## Reaction sequence 5
Step 1: Glycine + Lipoylprotein <=> [Protein]-S8-aminomethyldihydrolipoyllysine + CO2 (R03425, EC 1.4.4.2). Catalysed by glycine cleavage system P protein (glycine dehydrogenase): 136347737.
Step 2: [Protein]-S8-aminomethyldihydrolipoyllysine + Tetrahydrofolate <=> Dihydrolipoylprotein + 5,10-Methylenetetrahydrofolate + Ammonia (R04125, EC 2.1.2.10). Catalysed by glycine cleavage system T protein (aminomethyltransferase): 136342451.
Step 3: Dihydrolipoylprotein => Lipoylprotein. Dihydrolipoylprotein + NAD+ <=> Lipoylprotein + NADH + H+ (R03815, EC 1.8.1.4). Catalysed by dihydrolipoyl dehydrogenase: 136347260.
Step 4: From the substrate of step 2: Glycine + Tetrahydrofolate => Ammonia + 5,10-Methylenetetrahydrofolate. Glycine + Tetrahydrofolate + NAD+ <=> 5,10-Methylenetetrahydrofolate + Ammonia + CO2 + NADH + H+ (R01221, EC 1.4.1.27). Catalysed by glycine cleavage system P protein (glycine dehydrogenase): 136347737; dihydrolipoyl dehydrogenase: 136347260; glycine cleavage system T protein (aminomethyltransferase): 136342451; glycine cleavage system H protein: ppl (136349365).

## Reaction sequence 6
Step 1: 3-Phospho-D-glycerate => 3-Phosphonooxypyruvate. 3-Phospho-D-glycerate + NAD+ <=> 3-Phosphonooxypyruvate + NADH + H+ (R01513, EC 1.1.1.95). Catalysed by D-3-phosphoglycerate dehydrogenase / 2-oxoglutarate reductase: 136344931.
Step 2: 3-Phosphonooxypyruvate => O-Phospho-L-serine. O-Phospho-L-serine + 2-Oxoglutarate <=> 3-Phosphonooxypyruvate + L-Glutamate (R04173, EC 2.6.1.52). Catalysed by phosphoserine aminotransferase: 136346729.
Step 3: O-Phospho-L-serine => L-Serine. O-Phospho-L-serine + H2O <=> L-Serine + Orthophosphate (R00582, EC 3.1.3.3). Catalysed by phosphoserine phosphatase: 136343492.

## Reaction sequence 7 (genes listed for only part of it)
Step 1: CO2 + D-Ribulose 1,5-bisphosphate => 3-Phospho-D-glycerate. Reaction R00024.
Step 2: 3-Phospho-D-glycerate <=> 3-Phospho-D-glyceroyl phosphate. Reaction R01512 (Pgk), as in step 7 of reaction sequence 2.
Step 3: 3-Phospho-D-glyceroyl phosphate <=> D-Glyceraldehyde 3-phosphate. Reaction R01061 (136340368), as in step 6 of reaction sequence 2.
Step 4: D-Glyceraldehyde 3-phosphate <=> Glycerone phosphate. Reaction R01015 (Tpi), as in step 5 of reaction sequence 2.
Step 5: D-Glyceraldehyde 3-phosphate + Glycerone phosphate <=> D-Fructose 1,6-bisphosphate. Reaction R01068 (Ald1), as in step 4 of reaction sequence 2.
Step 6: D-Fructose 1,6-bisphosphate => D-Fructose 6-phosphate. D-Fructose 1,6-bisphosphate + H2O <=> D-Fructose 6-phosphate + Orthophosphate (R00762, EC 3.1.3.11). Catalysed by fructose-1,6-bisphosphatase I: fbp (136339553).
Step 7: D-Fructose 6-phosphate + D-Glyceraldehyde 3-phosphate <=> D-Erythrose 4-phosphate + D-Xylulose 5-phosphate. Reaction R01067 (136347983), as in step 8 of reaction sequence 1.
Step 8: D-Erythrose 4-phosphate + Glycerone phosphate => Sedoheptulose 1,7-bisphosphate. Sedoheptulose 1,7-bisphosphate <=> Glycerone phosphate + D-Erythrose 4-phosphate (R01829, EC 4.1.2.13). Catalysed by fructose-bisphosphate aldolase, class I: Ald1.
Step 9: From the product of step 7: D-Erythrose 4-phosphate + D-Fructose 6-phosphate <=> Sedoheptulose 7-phosphate + D-Glyceraldehyde 3-phosphate. Reaction R08575 (Taldo), as in step 7 of reaction sequence 1.
Step 10: From the product of step 8: Sedoheptulose 1,7-bisphosphate => Sedoheptulose 7-phosphate. Reaction R01845.
Step 11: Sedoheptulose 7-phosphate + D-Glyceraldehyde 3-phosphate <=> D-Ribose 5-phosphate + D-Xylulose 5-phosphate. Reaction R01641 (136347983), as in step 6 of reaction sequence 1.
Step 12: D-Ribose 5-phosphate <=> D-Ribulose 5-phosphate. Reaction R01056 (Rpi), as in step 5 of reaction sequence 1.
Step 13: From the product of step 11: D-Xylulose 5-phosphate <=> D-Ribulose 5-phosphate. Reaction R01529 (Rpe), as in step 4 of reaction sequence 1.
Step 14: D-Ribulose 5-phosphate => D-Ribulose 1,5-bisphosphate. Reaction R01523.

## Reaction sequence 8 (genes listed for only part of it)
Step 1: D-Ribulose 1,5-bisphosphate => 2-Phosphoglycolate + 3-Phospho-D-glycerate. Reaction R03140.
Step 2: 2-Phosphoglycolate => Glycolate. 2-Phosphoglycolate + H2O <=> Glycolate + Orthophosphate (R01334, EC 3.1.3.18). Catalysed by phosphoglycolate phosphatase: 136348220.
Step 3: Glycolate + Oxygen <=> Glyoxylate + Hydrogen peroxide (R00475, EC 1.1.3.15). Catalysed by (S)-2-hydroxy-acid oxidase: Hao (136349654).
Step 4: Hydrogen peroxide => Oxygen. 2 Hydrogen peroxide <=> Oxygen + 2 H2O (R00009, EC 1.11.1.6). Catalysed by catalase: 136339611.
Step 5: From the product of step 3: Glyoxylate + L-Glutamate => 2-Oxoglutarate + Glycine. Glycine + 2-Oxoglutarate <=> Glyoxylate + L-Glutamate (R00372, EC 2.6.1.44). Catalysed by alanine-glyoxylate transaminase / (R)-3-amino-2-methylpropionate-pyruvate transaminase: 136344719; alanine-glyoxylate transaminase / serine-glyoxylate transaminase / serine-pyruvate transaminase: Agxt (136348710).
* Alternative to step 5: Glyoxylate => Glycine. L-Alanine + Glyoxylate <=> Pyruvate + Glycine (R00369, EC 2.6.1.44). Catalysed by alanine-glyoxylate transaminase / (R)-3-amino-2-methylpropionate-pyruvate transaminase: 136344719; alanine-glyoxylate transaminase / serine-glyoxylate transaminase / serine-pyruvate transaminase: Agxt.
Step 6: Glycine => L-Serine. 5,10-Methylenetetrahydrofolate + Glycine + H2O <=> Tetrahydrofolate + L-Serine (R00945, EC 2.1.2.1). Catalysed by glycine hydroxymethyltransferase: Shmt (136339977).
Step 7: L-Serine + Glyoxylate <=> Hydroxypyruvate + Glycine (R00588, EC 2.6.1.45). Catalysed by alanine-glyoxylate transaminase / serine-glyoxylate transaminase / serine-pyruvate transaminase: Agxt.
Step 8: Hydroxypyruvate => D-Glycerate. Reaction R01388 or R01392.
Step 9: D-Glycerate => 3-Phospho-D-glycerate. Reaction R01514.
Step 10: From the product of step 7: Glycine => Ammonia. Reaction R01221 (136347737, 136347260, 136342451, ppl), as in step 4 of reaction sequence 5.

## Further reactions
* Crotonoyl-CoA <=> (S)-3-Hydroxybutanoyl-CoA. (S)-3-Hydroxybutanoyl-CoA <=> Crotonoyl-CoA + H2O (R03026, EC 4.2.1.17). Catalysed by enoyl-CoA hydratase: Echs1.
* Acetoacetyl-CoA <=> Acetyl-CoA. 2 Acetyl-CoA <=> CoA + Acetoacetyl-CoA (R00238, EC 2.3.1.9). Catalysed by acetyl-CoA C-acetyltransferase: Acat1 (136348893), Acat2 (136350527).
* Pyruvate => Oxaloacetate. ATP + Pyruvate + HCO3- <=> ADP + Orthophosphate + Oxaloacetate (R00344, EC 6.4.1.1). Catalysed by pyruvate carboxylase: PCB (136343800).
* D-Glycerate => 2-Phospho-D-glycerate. D-Glycerate + ATP <=> 2-Phospho-D-glycerate + ADP (R08572, EC 2.7.1.165). Catalysed by glycerate 2-kinase: 136340885.
* Oxaloacetate <=> L-Aspartate. L-Aspartate + 2-Oxoglutarate <=> Oxaloacetate + L-Glutamate (R00355, EC 2.6.1.1). Catalysed by aspartate aminotransferase, cytoplasmic: Got1 (136342205); aspartate aminotransferase, mitochondrial: Got2 (136340789).
* Pyruvate <=> L-Alanine. L-Alanine + 2-Oxoglutarate <=> Pyruvate + L-Glutamate (R00258, EC 2.6.1.2). Catalysed by alanine transaminase: 136339071.
* Acetate => Acetyl-CoA. ATP + Acetate + CoA <=> AMP + Diphosphate + Acetyl-CoA (R00235, EC 6.2.1.1). Catalysed by acetyl-CoA synthetase: AcCoAS (136339505).
* (S)-Malate <=> Pyruvate + CO2. (S)-Malate + NADP+ <=> Pyruvate + CO2 + NADPH + H+ (R00216, EC 1.1.1.40). Catalysed by malate dehydrogenase (oxaloacetate-decarboxylating)(NADP+): Men-b (136345484), 136346042.
* D-Ribose 5-phosphate <=> 5-Phospho-alpha-D-ribose 1-diphosphate. ATP + D-Ribose 5-phosphate <=> AMP + 5-Phospho-alpha-D-ribose 1-diphosphate (R01049, EC 2.7.6.1). Catalysed by ribose-phosphate pyrophosphokinase: Prps (136340918).
* 2-Oxoglutarate <=> L-Glutamate. L-Glutamate + NADP+ + H2O <=> 2-Oxoglutarate + Ammonia + NADPH + H+ (R00248, EC 1.4.1.3). Catalysed by glutamate dehydrogenase (NAD(P)+): Gdh (136345435).
* Pyruvate => Acetyl-CoA. Pyruvate + CoA + NAD+ <=> Acetyl-CoA + CO2 + NADH + H+ (R00209, EC 1.2.1.104). Catalysed by pyruvate dehydrogenase E1 component subunit alpha: 136346099; pyruvate dehydrogenase E1 component subunit beta: Pdhb (136345690); dihydrolipoyl dehydrogenase: 136347260; pyruvate dehydrogenase E2 component (dihydrolipoyllysine-residue acetyltransferase): muc (136340226).
* Butanoyl-CoA => Crotonoyl-CoA. Butanoyl-CoA + FAD <=> FADH2 + Crotonoyl-CoA (R01175, EC 1.3.3.6, 1.3.8.1). Catalysed by acyl-CoA oxidase: 136343487, 136346532, 136346533, 136346534; butyryl-CoA dehydrogenase: Arc42, 136347324.
* 2-Oxoglutarate => Succinyl-CoA. 2-Oxoglutarate + CoA + NAD+ <=> Succinyl-CoA + CO2 + NADH + H+ (R08549, EC 1.2.1.105). Catalysed by 2-oxoglutarate dehydrogenase E1 component: Nc73EF; dihydrolipoyl dehydrogenase: 136347260; 2-oxoglutarate dehydrogenase E2 component (dihydrolipoamide succinyltransferase): 136345529.
* alpha-D-Glucose 6-phosphate <=> beta-D-Fructose 6-phosphate (R02740, EC 5.3.1.9). Catalysed by glucose-6-phosphate isomerase: Pgi.
* L-Serine => Ammonia + Pyruvate. L-Serine <=> Pyruvate + Ammonia (R00220, EC 4.3.1.19). Catalysed by threonine dehydratase: Srr (136342294).
* Formaldehyde => Formate. S-Formylglutathione + H2O <=> Formate + Glutathione (R00527, EC 3.1.2.12). Catalysed by S-formylglutathione hydrolase: 136341208.
* Formaldehyde => Formate. S-(Hydroxymethyl)glutathione + NAD+ <=> S-Formylglutathione + NADH + H+ (R06983, EC 1.1.1.284). Catalysed by S-(hydroxymethyl)glutathione dehydrogenase / alcohol dehydrogenase: Fdh (136345350).

Name of this pathway: Carbon metabolism - Euwallacea fornicatus (polyphagous shot-hole borer)
KEGG pathway efor01200
Class: Pathway map

## Modules complete in this genome
* Serine biosynthesis, glycerate-3P => serine (M00020)
* Citrate cycle, first carbon oxidation, oxaloacetate => 2-oxoglutarate (M00010)
* Citrate cycle, second carbon oxidation, 2-oxoglutarate => oxaloacetate (M00011)
* Glycolysis, core module involving three-carbon compounds (M00002)
* Pentose phosphate pathway (Pentose phosphate cycle) (M00004)
* PRPP biosynthesis, ribose-5P => PRPP (M00005)
* Pentose phosphate pathway, oxidative phase, glucose-6P => ribulose-5P (M00006)
* Glycolysis (Embden-Meyerhof pathway), glucose => pyruvate (M00001)
* Pentose phosphate pathway, non-oxidative phase, fructose-6P => ribose-5P (M00007)
* Citrate cycle (TCA cycle, Krebs cycle) (M00009)
* Malonate semialdehyde pathway, propanoyl-CoA => acetyl-CoA (M00013)
* Glycine cleavage system (M00621)
* Pyruvate oxidation, pyruvate => acetyl-CoA (M00307)
